One subsystem of 861.5 (emmamglass/PATHGENN), a genome-scale metabolic model of Fusobacterium ulcerans: 12 reactions and 12 genes.
The model file names no subsystems; reactions are grouped by the subsystem or pathway that their identifiers have in BiGG, VMH, KEGG or MetaCyc, so a group may be only a fragment of its pathway.
Gene identifiers with a prefix, such as rub:GBA63_11955, appear to be sequence matches in KEGG and can belong to other species.

1. Acetolactate Synthase, EC 2.2.1.6
   2 Pyruvate + H+ -> ALCTT + CO2  (cytosol)
   Genes: rub:GBA63_11955

2. (R)-Pantoate:NADP+ 2-oxidoreductase, EC 1.1.1.169
   Pantoate + NADP <-> 2-Dehydropantoate + NADPH + H+  (cytosol)
   Genes: ful:C4N20_13635 or sdz:Asd1617_00381

3. 2,3-Dihydroxy-3-methylbutanoate hydro-lyase, EC 4.2.1.9
   2,3-Dihydroxy-isovalerate -> H2O + 3-Methyl-2-oxobutanoate  (cytosol)
   Genes: ful:C4N20_06360

4. ATP:pantothenate 4'-phosphotransferase, EC 2.7.1.33, 2.7.1.34
   Pantetheine + ATP <-> Phosphopantetheine + ADP + H+  (cytosol)
   Genes: ful:C4N20_02980

5. Pantetheine-Phosphate Adenylyltransferase, EC 2.7.7.3
   ATP + Phosphopantetheine -> PPi + Dephospho-CoA  (cytosol)
   Genes: ful:C4N20_08765

6. Dephospho-Coa Kinase, EC 2.7.1.24
   Dephospho-CoA + ATP -> ADP + CoA + H+  (cytosol)
   Genes: ful:C4N20_03820 or amyc:CU254_22845

7. Dephospho-CoA nucleotidohydrolase, EC 3.6.1.9
   H2O + Dephospho-CoA <-> AMP + 2 H+ + Phosphopantetheine  (cytosol)
   Genes: ebg:FAI37_11270

8. ATP:pantothenate 4'-phosphotransferase, EC 2.7.1.33
   PAN + ATP <-> ADP + H+ + 4-phosphopantothenate  (cytosol)
   Genes: ful:C4N20_02980

9. (R)-4'-Phosphopantothenate:L-Cysteine Ligase, EC 6.3.2.5
   4-phosphopantothenate + CTP + L-Cysteine -> PPi + CMP + 2 H+ + (R)-4'-Phosphopantothenoyl-L-cysteine  (cytosol)
   Genes: ful:C4N20_13225

10. N-[(R)-4'-Phosphopantothenoyl]-L-cysteine carboxy-lyase, EC 4.1.1.36
   (R)-4'-Phosphopantothenoyl-L-cysteine + H+ -> Phosphopantetheine + CO2  (cytosol)
   Genes: ful:C4N20_13225

11. ATP:pantothenate 4'-phosphotransferase, EC 2.7.1.33
   N-Pantothenoylcysteine + ATP <-> ADP + H+ + (R)-4'-Phosphopantothenoyl-L-cysteine  (cytosol)
   Genes: ful:C4N20_02980

12. CoA:apo-[acyl-carrier-protein] pantetheinephosphotransferase, EC 2.7.8.-, 2.7.8.7
   apo-ACP + CoA <-> Adenosine 3-5-bisphosphate + ACP  (cytosol)
   Genes: ful:C4N20_09010 or ahg:AHOG_18560

Subsystem: Pantothenate and CoA biosynthesis